Cardiolipin Biosynthesis CL(a-15:0/a-15:0/16:0/25:0) (SMP0413341)

Organism: Mus musculus
Category: Metabolite Pathway / Metabolic

Summary
Cardiolipin (CL) is an important component of the inner mitochondrial membrane where it constitutes about 20% of the total lipid composition. It is essential for the optimal function of numerous enzymes that are involved in mitochondrial energy metabolism (Wikipedia). Cardiolipin biosynthesis occurs mainly in the mitochondria, but there also exists an alternative synthesis route for CDP-diacylglycerol that takes place in the endoplasmic reticulum. This second route may supplement this pathway. All membrane-localized enzymes are coloured dark green in the image. First, dihydroxyacetone phosphate (or glycerone phosphate) from glycolysis is used by the cytosolic enzyme glycerol-3-phosphate dehydrogenase [NAD(+)] to synthesize sn-glycerol 3-phosphate. Second, the mitochondrial outer membrane enzyme glycerol-3-phosphate acyltransferase esterifies an acyl-group to the sn-1 position of sn-glycerol 3-phosphate to form 1-acyl-sn-glycerol 3-phosphate (lysophosphatidic acid or LPA). Third, the enzyme 1-acyl-sn-glycerol-3-phosphate acyltransferase converts LPA into phosphatidic acid (PA or 1,2-diacyl-sn-glycerol 3-phosphate) by esterifying an acyl-group to the sn-2 position of the glycerol backbone. PA is then transferred to the inner mitochondrial membrane to continue cardiolipin synthesis. Fourth, magnesium-dependent phosphatidate cytidylyltransferase catalyzes the conversion of PA into CDP-diacylglycerol. Fifth, CDP-diacylglycerol--glycerol-3-phosphate 3-phosphatidyltransferase synthesizes phosphatidylglycerophosphate (PGP). Sixth, phosphatidylglycerophosphatase and protein-tyrosine phosphatase dephosphorylates PGP to form phosphatidylglycerol (PG). Last, cardiolipin synthase catalyzes the synthesis of cardiolipin by transferring a phosphatidyl group from a second CDP-diacylglycerol to PG. It requires a divalent metal cation cofactor.

Reactions among these elements
1. Dihydroxyacetone phosphate + NADH => Glycerol 3-phosphate + NAD; catalysed by Glycerol-3-phosphate dehydrogenase [NAD(+)], cytoplasmic (Gpd1)

Proteins
Glycerol-3-phosphate dehydrogenase [NAD(+)], cytoplasmic (Gpd1, P13707); Glycerol-3-phosphate dehydrogenase [NAD(+)], cytoplasmic (Gpd1, Q5DTS5); 1-Acyl-sn-glycerol-3-phosphate acyltransferase epsilon (Agpat5, Q9D1E8); 1-acyl-sn-glycerol-3-phosphate acyltransferase epsilon (Agpat5, Q8CGN6); Phosphatidate cytidylyltransferase 2 (Cds2, Q99L43); Phosphatidate cytidylyltransferase 2 (Cds2, Q6NSU1); CDP-diacylglycerol--glycerol-3-phosphate 3-phosphatidyltransferase, mitochondrial (Pgs1, Q8BHF7); CDP-diacylglycerol--glycerol-3-phosphate 3-phosphatidyltransferase, mitochondrial (Pgs1, Q8R4R7); Phosphatidylglycerophosphatase and protein-tyrosine phosphatase 1 (Ptpmt1, Q66GT5); Phosphatidylglycerophosphatase and protein-tyrosine phosphatase 1 (Ptpmt1, Q9D622); Glycerol-3-phosphate acyltransferase; Cardiolipin synthase

Genes in the diagram
Gpam, Crls1

Metabolites
Anteisopentadecanoyl-CoA; CDP-DG(16:0/25:0); CDP-DG(a-15:0/a-15:0); Coenzyme A; Cytidine monophosphate; Cytidine triphosphate; Dihydroxyacetone phosphate; Glycerol 3-phosphate; Hydrogen Ion; NAD; NADH; PG(16:0/16:0); Phosphate; Pyrophosphate; Water

References
PMID 3027100, PMID 3755721, PMID 3015943, PMID 1721057, PMID 16682971, PMID 16141072